One subsystem of P1_C6 (Mvgnu/glyclact), a genome-scale metabolic model of an organism or community that the file does not name: 4 reactions and 5 genes.
The model file names no subsystems; reactions are grouped by the subsystem or pathway that their identifiers have in BiGG, VMH, KEGG or MetaCyc, so a group may be only a fragment of its pathway.

1. Deamino-NAD+ nucleotidohydrolase, EC 3.6.1.22, 3.6.1.9
   Deamino-NAD+ + H2O => AMP + 2 H+ + Nicotinate D-ribonucleotide  (cytosol)
   Genes: BHEGOBKO_02311 or BHEGOBKO_03397
   KEGG R03004; MetaNetX MNXR97624

2. 5'-nucleotidase, EC 3.1.3.-, 3.1.3.5
   H2O + Nicotinate D-ribonucleotide => Nicotinate D-ribonucleoside + Phosphate  (cytosol)
   Genes: BHEGOBKO_00455
   Rhea 30935, 30936; KEGG R03346; MetaNetX MNXR102027

3. Nicotinamide ribonucleotide phosphohydrolase, EC 3.1.3.-, 3.1.3.5
   H2O + NMN => Phosphate + N Ribosylnicotinamide  (cytosol)
   Genes: BHEGOBKO_00455
   Rhea 30815, 30816; KEGG R02323; MetaNetX MNXR101970

4. Purine nucleoside phosphorylase, EC 2.4.2.1
   Phosphate + N Ribosylnicotinamide <=> H+ + Nicotinamide + Alpha-D-Ribose 1-phosphate  (cytosol)
   Genes: BHEGOBKO_00441 or BHEGOBKO_01280
   KEGG R02294; MetaNetX MNXR103048

Subsystem: NAD Metabolism